Porphyrin and chlorophyll metabolism in Apilactobacillus kunkeei DSM 12361 = ATCC 700308
Subsystem of Lactobacillus kunkeei DSM 12361 = ATCC 700308 (Tjmoutinho/Lactobacillus), a genome-scale metabolic model of Apilactobacillus kunkeei DSM 12361 = ATCC 700308. It holds 25 reactions and 4 genes.
The model file names no subsystems; reactions are grouped by the subsystem or pathway that their identifiers have in BiGG, VMH, KEGG or MetaCyc, so a group may be only a fragment of its pathway.

1. precorrin-8X methylmutase (rxn04052_c), EC 5.4.1.2, 5.4.99.60
   2 H+ + Cobalt-precorrin 8 ⇌ Cobyrinate  (cytosol)
   Genes: 1423768_._3_._peg_._1134

2. cobyrinate:L-glutamine amido-ligase (ADP-forming) (rxn06979_c), EC 6.3.5.11
   2 H2O + 2 ATP + 2 L-Glutamine + Cobyrinate ⇌ 2 ADP + 2 Phosphate + 2 L-Glutamate + 2 H+ + Cob(II)yrinate diamide  (cytosol)
   Genes: 1423768_._3_._peg_._570

3. L-Glutamate:tRNA(Glu) ligase (AMP-forming) (rxn06937_c), EC 6.1.1.17, 6.1.1.24
   ATP + L-Glutamate + tRNA-Glu → PPi + AMP + H+ + L-Glutamyl-tRNA-Glu  (cytosol)
   Genes: 1423768_._3_._peg_._341

4. adenosylcobyric acid synthase (glutamine-hydrolysing) (rxn03540_c), EC 6.3.5.10
   4 ADP + 4 Phosphate + 4 L-Glutamate + 4 H+ + Adenosylcobyric acid → 4 H2O + 4 ATP + 4 L-Glutamine + Adenosyl cobyrinate diamide  (cytosol)

5. ATP:cob(I)yrinic acid-a,c-diamide Cobeta-adenosyltransferase (rxn03535_c), EC 2.5.1.17
   Triphosphate + Adenosyl cobyrinate diamide → ATP + H+ + Cob(I)yrinate diamide  (cytosol)

6. adenosylcobinamide amidohydrolase (rxn03541_c), EC 3.5.1.90
   1-Aminopropan-2-ol + Adenosylcobyric acid ⇌ H2O + Adenosyl cobinamide  (cytosol)
   Genes: 1423768_._3_._peg_._1325

7. Adenosyl cobinamide kinase (rxn03536_c), EC 2.7.1.156
   ATP + Adenosyl cobinamide → ADP + H+ + Adenosyl cobinamide phosphate  (cytosol)

8. Adenosyl cobinamide phosphate guanyltransferase (rxn03537_c), EC 2.7.7.62
   GTP + Adenosyl cobinamide phosphate → PPi + H+ + Adenosylcobinamide-GDP  (cytosol)

9. Adenosylcobalamin 5'-phosphate synthase (rxn03538_c), EC 2.7.8.26
   alpha-Ribazole + Adenosylcobinamide-GDP → H+ + GMP + Calomide  (cytosol)

10. Precorrin 8X 11,12-methylmutase (rxn03512_c), EC 5.4.1.2, 5.4.99.61
   3 H+ + Precorrin 8 ⇌ Hydrogenobyrinate  (cytosol)
   Genes: 1423768_._3_._peg_._1134

11. protoheme ferro-lyase (protoporphyrin-forming) (rxn00224_c), EC 4.99.1.1
   Heme + 2 H+ → Protoporphyrin + Fe2+  (cytosol)

12. Protoporphyrinogen-IX:oxygen oxidoreductase (rxn02304_c), EC 1.3.3.4
   6 H2O + 2 Protoporphyrin → 3 O2 + 2 ProtoporphyrinogenIX  (cytosol)

13. Coproporphyrinogen:oxygen oxidoreductase(decarboxylating) (rxn02303_c), EC 1.3.3.3
   2 H2O + 2 CO2 + ProtoporphyrinogenIX → O2 + 2 H+ + CoproporphyrinogenIII  (cytosol)

14. Uroporphyrinogen-III carboxy-lyase (rxn02288_c), EC 4.1.1.37
   4 CO2 + CoproporphyrinogenIII → 4 H+ + UroporphyrinogenIII  (cytosol)

15. S-Adenosyl-L-methionine:uroporphyrin-III C-methyltransferase (rxn02287_c), EC 2.1.1.107
   2 S-Adenosyl-L-methionine + UroporphyrinogenIII → 2 S-Adenosyl-homocysteine + H+ + Precorrin 2  (cytosol)

16. precorrin-3B C17-methyltransferase (rxn04047_c), EC 2.1.1.131
   S-Adenosyl-homocysteine + Cobalt-precorrin 4 → S-Adenosyl-L-methionine + Cobalt-precorrin 3  (cytosol)

17. cobalt-precorrin-4 methyltransferase (rxn04048_c), EC 2.1.1.133
   S-Adenosyl-homocysteine + H+ + Cobalt-precorrin 5 → S-Adenosyl-L-methionine + Cobalt-precorrin 4  (cytosol)

18. S-Adenosyl-L-methionine:uroporphyrin-III C-methyltransferase (rxn02774_c), EC 1.3.1.76
   NAD + Precorrin 2 → NADH + 2 H+ + Sirohydrochlorin  (cytosol)

19. S-Adenosyl-L-methionine:uroporphyrin-III C-methyltransferase (rxn02056_c), EC 4.99.1.4
   Sirohydrochlorin + Fe2+ → 2 H+ + Siroheme  (cytosol)

20. precorrin-6A reductase (rxn04050_c), EC 1.3.1.54
   NADP + Cobalt-precorrin 6B → NADPH + H+ + Cobalt-precorrin 6  (cytosol)

21. sirohydrochlorin cobalt-lyase (rxn04045_c), EC 4.99.1.3
   2 H+ + Cobalt-precorrin 2 → Co2+ + Sirohydrochlorin  (cytosol)

22. Fe(II):oxygen oxidoreductase (rxn00056_c), EC 1.16.3.1
   2 H2O + 4 fe3 → O2 + 4 H+ + 4 Fe2+  (cytosol)

23. Nicotinate-nucleotide:dimethylbenzimidazole phospho-D-ribosyltransferase (rxn02897_c), EC 2.4.2.21
   Nicotinate ribonucleotide + Dimethylbenzimidazole → H+ + Niacin + alpha-Ribazole 5'-phosphate  (cytosol)

24. alpha-ribazole 5-phosphate phosphatase (rxn03150_c), EC 3.1.3.73
   H2O + alpha-Ribazole 5'-phosphate → Phosphate + alpha-Ribazole  (cytosol)

25. ATP:cobinamide Cobeta-adenosyltransferase (rxn05029_c), EC 2.5.1.17
   ATP + H+ + Cobinamide → Triphosphate + Adenosyl cobinamide  (cytosol)